# Cardiolipin Biosynthesis CL(14:0/22:1(11Z)/14:0/22:1(9Z)) (PW009320)

Organism: Saccharomyces cerevisiae S288C
Source: YMDB

## Proteins
Probable 1-acyl-sn-glycerol-3-phosphate acyltransferase (SLC1, YDL052C, P33333); Glycerol-3-phosphate O-acyltransferase 1 (GPT1, YBL011W, P32784); Glycerol-3-phosphate O-acyltransferase 2 (GPT2, YKR067W, P36148); Lysophospholipid acyltransferase (ALE1, YOR175C, Q08548); CDP-diacylglycerol--glycerol-3-phosphate 3-phosphatidyltransferase (PGS1, YCL004W, P25578); Phosphatidate cytidylyltransferase (CDS1, YBR029C, P38221); Cardiolipin synthase (CRD1, YDL142C, Q07560); Lipase 5 (TGL5, YOR081C, Q12043); Lipase 4 (TGL4, YKR089C, P36165); Phosphatidylglycerophosphatase GEP4, mitochondrial (GEP4, YHR100C, P38812); Taz1p (N1NWI7); Cld1p (N1P9W4); Mitochondrial distribution and morphology protein 35 (MDM35, YKL053C-A, O60200); Mitochondrial distribution and morphology protein 10 (MDM10, YAL010C, P18409); Maintenance of mitochondrial morphology protein 1 (MMM1, YLL006W, P41800); Mitochondrial distribution and morphology protein 34 (MDM34, YGL219C, P53083); Phosphatidate cytidylyltransferase, mitochondrial (TAM41, YGR046W, P53230); Protein UPS1, mitochondrial (UPS1, YLR193C, Q05776); Lysophosphatidic acid:oleoyl-CoA acyltransferase 1 (LOA1, YPR139C, Q06508); Mitochondrial distribution and morphology protein 12 (MDM12, YOL009C, Q92328)

## Metabolites
Coenzyme A; Glycerol 3-phosphate; Pyrophosphate; LPA(16:0/0:0); Cytidine triphosphate; Palmityl-CoA; Dihydroxyacetone phosphate; Cytidine monophosphate; NADPH; NADP; hexadec-2-enoyl-CoA; palmitoyl-CoA; hydron; water; phosphate; PA(16:0/16:1(9Z)); CL(14:0/22:1(11Z)/14:0/22:1(9Z)); 1-MLCL(0:0/16:0/16:0/16:0); 2-MLCL(16:0/16:0/16:0/0:0); CDP-DG(14:0/22:1(9Z)); CDP-DG(16:0/16:0); PA(14:0/22:1(11Z)); PGP(14:0/22:1(11Z)); PG(14:0/22:1(11Z)); Glycerone phosphate

## Reactions of these enzymes among the pathway's metabolites
1. PA(14:0/22:1(11Z)) + Hydrogen Ion + Cytidine triphosphate => Pyrophosphate + CDP-DG(16:0/16:0); enzyme: Phosphatidate cytidylyltransferase (CDS1), Phosphatidate cytidylyltransferase, mitochondrial (TAM41)
2. CDP-DG(16:0/16:0) + Glycerol 3-phosphate => PGP(14:0/22:1(11Z)) + Hydrogen Ion + Cytidine monophosphate; enzyme: CDP-diacylglycerol--glycerol-3-phosphate 3-phosphatidyltransferase (PGS1)
3. PGP(14:0/22:1(11Z)) + Water => Phosphate + PG(14:0/22:1(11Z)); enzyme: Phosphatidylglycerophosphatase GEP4, mitochondrial (GEP4)
4. PG(14:0/22:1(11Z)) + CDP-DG(14:0/22:1(9Z)) => Cytidine monophosphate + Hydrogen Ion + CL(14:0/22:1(11Z)/14:0/22:1(9Z)); enzyme: Cardiolipin synthase (CRD1)
5. CL(14:0/22:1(11Z)/14:0/22:1(9Z)) => 1-MLCL(0:0/16:0/16:0/16:0); enzyme: Cld1p (N1P9W4)
6. 2-MLCL(16:0/16:0/16:0/0:0) => CL(14:0/22:1(11Z)/14:0/22:1(9Z)); enzyme: Taz1p (N1NWI7)